Path2Models BMID000000142655: Fatty acid degradation
Organism: Bacillus amyloliquefaciens subsp. plantarum YAU B9601-Y2
19 reactions and 12 genes.
The model assigns no subsystems; reactions are grouped by the KEGG pathway of their KEGG reaction, so a group may be only a fragment of its pathway. Arrows are two-way because the pipeline did not curate directions.

reaction | equation | compartment | EC | gene rule | PMID
(S)-3-Hydroxybutanoyl-CoA:NAD+ oxidoreductase | H(+) + NADH(2-) + acetoacetyl-CoA(4-) ⇌ (S)-3-hydroxybutanoyl-CoA(4-) + NAD(+) | intracellular | 1.1.1.157, 1.1.1.211, 1.1.1.35 | BANAU_3183 or BANAU_2396 | -
(S)-3-Hydroxybutanoyl-CoA hydro-lyase | H2O + crotonoyl-CoA(4-) ⇌ (S)-3-hydroxybutanoyl-CoA(4-) | intracellular | 4.2.1.-, 4.2.1.116, 4.2.1.17, 4.2.1.55 | BANAU_2775 | -
(S)-hydroxyhexanoyl-CoA:NAD+ oxidoreductase | H(+) + NADH(2-) + 3-oxohexanoyl-CoA ⇌ (S)-3-hydroxyhexanoyl-CoA + NAD(+) | intracellular | 1.1.1.211, 1.1.1.35 | BANAU_3183 | -
(S)-Hydroxyhexanoyl-CoA hydro-lyase | H2O + trans-hex-2-enoyl-CoA ⇌ (S)-3-hydroxyhexanoyl-CoA | intracellular | 4.2.1.-, 4.2.1.17, 4.2.1.74 | BANAU_2775 | -
(S)-hydroxyoctanoyl-CoA:NAD+ oxidoreductase | H(+) + NADH(2-) + 3-oxooctanoyl-CoA ⇌ (S)-3-hydroxyoctanoyl-CoA + NAD(+) | intracellular | 1.1.1.211, 1.1.1.35 | BANAU_3183 | -
(S)-Hydroxyoctanoyl-CoA hydro-lyase | H2O + trans-oct-2-enoyl-CoA ⇌ (S)-3-hydroxyoctanoyl-CoA | intracellular | 4.2.1.17, 4.2.1.74 | BANAU_2775 | -
(S)-hydroxydecanoyl-CoA:NAD+ oxidoreductase | H(+) + NADH(2-) + 3-oxodecanoyl-CoA ⇌ (S)-3-hydroxydecanoyl-CoA + NAD(+) | intracellular | 1.1.1.211, 1.1.1.35 | BANAU_3183 | -
(S)-Hydroxydecanoyl-CoA hydro-lyase | H2O + trans-dec-2-enoyl-CoA ⇌ (S)-3-hydroxydecanoyl-CoA | intracellular | 4.2.1.17, 4.2.1.74 | BANAU_2775 | -
(S)-3-hydroxydodecanoyl-CoA:NAD+ oxidoreductase | H(+) + NADH(2-) + 3-oxolauroyl-CoA ⇌ (S)-3-hydroxylauroyl-CoA + NAD(+) | intracellular | 1.1.1.211, 1.1.1.35 | BANAU_3183 | -
(S)-3-Hydroxydodecanoyl-CoA hydro-lyase | H2O + trans-dodec-2-enoyl-CoA(4-) ⇌ (S)-3-hydroxylauroyl-CoA | intracellular | 4.2.1.17, 4.2.1.74 | BANAU_2775 | -
primary_alcohol:NAD+ oxidoreductase | H(+) + NADH(2-) + aldehyde ⇌ NAD(+) + a primary alcohol | intracellular | 1.1.1.1, 1.1.1.71 | BANAU_0298 or BANAU_0505 or BANAU_1865 | -
(S)-3-Hydroxytetradecanoyl-CoA:NAD+ oxidoreductase | H(+) + NADH(2-) + 3-oxotetradecanoyl-CoA ⇌ (S)-3-hydroxytetradecanoyl-CoA + NAD(+) | intracellular | 1.1.1.211, 1.1.1.35 | BANAU_3183 | -
(S)-3-Hydroxytetradecanoyl-CoA hydro-lyase | H2O + trans-tetradec-2-enoyl-CoA ⇌ (S)-3-hydroxytetradecanoyl-CoA | intracellular | 4.2.1.17, 4.2.1.74 | BANAU_2775 | -
(S)-3-Hydroxyhexadecanoyl-CoA:NAD+ oxidoreductase | H(+) + NADH(2-) + 3-oxopalmitoyl-CoA(4-) ⇌ NAD(+) + (S)-3-hydroxypalmitoyl-CoA | intracellular | 1.1.1.211, 1.1.1.35 | BANAU_3183 | -
(S)-3-Hydroxyhexadecanoyl-CoA hydro-lyase | H2O + (E)-hexadec-2-enoyl-CoA ⇌ (S)-3-hydroxypalmitoyl-CoA | intracellular | 4.2.1.17, 4.2.1.74 | BANAU_2775 | -
butanoyl-CoA:acetyl-CoA C-butanoyltransferase | CoA + 3-oxohexanoyl-CoA ⇌ acetyl-CoA(4-) + butanoyl-CoA | intracellular | 2.3.1.155, 2.3.1.16, 2.3.1.9 | BANAU_0957 or BANAU_2397 | -
Acetyl-CoA:acetyl-CoA C-acetyltransferase | CoA + acetoacetyl-CoA(4-) ⇌ 2 acetyl-CoA(4-) | intracellular | 2.3.1.16, 2.3.1.9 | BANAU_0957 or BANAU_2397 | -
Fatty acid,reduced-flaboprotein:oxygen oxidoreductase (RH-hydroxylating or -epoxidizing) | 2-hydroxy fatty acid + H2O + an oxidized flavoprotein ⇌ a reduced flavoprotein + dioxygen + fatty acid anion | intracellular | 1.14.14.1 | BANAU_0661 or BANAU_2583 | -
Palmitate:CoA ligase (AMP-forming) | diphosphate(3-) + AMP + palmitoyl-CoA ⇌ palmitate + CoA + ATP | intracellular | 6.2.1.12, 6.2.1.3 | BANAU_0951 or BANAU_2777 | -

Genes: BANAU_3183, BANAU_2396, BANAU_2775, BANAU_0957, BANAU_2397, BANAU_0298, BANAU_0505, BANAU_1865, BANAU_0661, BANAU_2583, BANAU_0951, BANAU_2777